Cardiolipin Biosynthesis CL(22:5(4Z,7Z,10Z,13Z,16Z)/20:4(5Z,8Z,11Z,14Z)/22:5(4Z,7Z,10Z,13Z,16Z)/18:2(9Z,12Z)) (SMP0336891)

Organism: Mus musculus
Category: Metabolite Pathway / Metabolic

Description:
Cardiolipin (CL) is an important component of the inner mitochondrial membrane where it constitutes about 20% of the total lipid composition. It is essential for the optimal function of numerous enzymes that are involved in mitochondrial energy metabolism (Wikipedia). Cardiolipin biosynthesis occurs mainly in the mitochondria, but there also exists an alternative synthesis route for CDP-diacylglycerol that takes place in the endoplasmic reticulum. This second route may supplement this pathway. All membrane-localized enzymes are coloured dark green in the image. First, dihydroxyacetone phosphate (or glycerone phosphate) from glycolysis is used by the cytosolic enzyme glycerol-3-phosphate dehydrogenase [NAD(+)] to synthesize sn-glycerol 3-phosphate. Second, the mitochondrial outer membrane enzyme glycerol-3-phosphate acyltransferase esterifies an acyl-group to the sn-1 position of sn-glycerol 3-phosphate to form 1-acyl-sn-glycerol 3-phosphate (lysophosphatidic acid or LPA). Third, the enzyme 1-acyl-sn-glycerol-3-phosphate acyltransferase converts LPA into phosphatidic acid (PA or 1,2-diacyl-sn-glycerol 3-phosphate) by esterifying an acyl-group to the sn-2 position of the glycerol backbone. PA is then transferred to the inner mitochondrial membrane to continue cardiolipin synthesis. Fourth, magnesium-dependent phosphatidate cytidylyltransferase catalyzes the conversion of PA into CDP-diacylglycerol. Fifth, CDP-diacylglycerol--glycerol-3-phosphate 3-phosphatidyltransferase synthesizes phosphatidylglycerophosphate (PGP). Sixth, phosphatidylglycerophosphatase and protein-tyrosine phosphatase dephosphorylates PGP to form phosphatidylglycerol (PG). Last, cardiolipin synthase catalyzes the synthesis of cardiolipin by transferring a phosphatidyl group from a second CDP-diacylglycerol to PG. It requires a divalent metal cation cofactor.

References:
PMID 3027100, PMID 3755721, PMID 3015943, PMID 1721057, PMID 16682971, PMID 16141072